Nucleotide Metabolism in an organism or community that the file does not name
Subsystem of YT_bin_6_pep (JianfengLiu1/Biohydrogen_GEMs_iMeta), a genome-scale metabolic model of an organism or community that the file does not name. It holds 15 reactions and 5 genes.
The model file names no subsystems; reactions are grouped by the subsystem or pathway that their identifiers have in BiGG, VMH, KEGG or MetaCyc, so a group may be only a fragment of its pathway.

1. Adenylate kinase (Inorganic triphosphate), EC 2.7.4.3
   AMP + Inorganic triphosphate ⇌ ADP + Diphosphate  (cytosol)
   Genes: YT_bin_6_GM000903

2. Adenylate kinase (Inorganic triphosphate)
   AMP + Inorganic triphosphate ⇌ ADP + Diphosphate  (cytosol)
   Genes: YT_bin_6_GM000903

3. CTP synthase  NH3, EC 6.3.4.2
   ATP + Ammonium + UTP → ADP + CTP + 2 H+ + Phosphate  (cytosol)
   Genes: YT_bin_6_GM000462

4. Cytidylate kinase (dCMP,dGTP)
   Cytidine + DGTP ⇌ CMP + DGDP + H+  (cytosol)

5. Dihydoorotic acid dehydrogenase NAD
   (S)-Dihydroorotate + NAD+ → H+ + NADH + Orotate  (cytosol)
   Genes: YT_bin_6_GM001286

6. Deoxyuridine phosphorylase
   Deoxyuridine + Phosphate ⇌ 2-Deoxy-D-ribose 1-phosphate + Uracil  (cytosol)
   Genes: YT_bin_6_GM001155

7. Nucleoside triphosphate pyrophosphorylase (ditp)
   DITP(4-) + H2O → DIMP C10H12N4O7P + Diphosphate + H+  (cytosol)
   Genes: YT_bin_6_GM000468

8. Nucleoside triphosphate pyrophosphorylase (xtp)
   H2O + XTP → Diphosphate + Xanthosine 5'-phosphate + H+  (cytosol)
   Genes: YT_bin_6_GM000468

9. Nucleoside triphosphate pyrophosphorylase (dgtp)
   DGTP + H2O → DGMP + Diphosphate + H+  (cytosol)
   Genes: YT_bin_6_GM000468

10. Nucleoside triphosphate pyrophosphorylase (gtp)
   GTP + H2O → GMP + Diphosphate + H+  (cytosol)
   Genes: YT_bin_6_GM000468

11. Nucleoside triphosphate pyrophosphorylase (utp)
   H2O + UTP → Diphosphate + UMP + H+  (cytosol)
   Genes: YT_bin_6_GM000468

12. Nucleoside triphosphate pyrophosphorylase (itp)
   H2O + ITP → IMP + Diphosphate + H+  (cytosol)
   Genes: YT_bin_6_GM000468

13. Pyrimidine-nucleoside phosphorylase (cytosine)
   Cytidine + Phosphate ⇌ Cytosine + Alpha-D-Ribose 1-phosphate  (cytosol)
   Genes: YT_bin_6_GM001155

14. Pyrimidine-nucleoside phosphorylase (uracil)
   Phosphate + Uridine → Alpha-D-Ribose 1-phosphate + Uracil  (cytosol)
   Genes: YT_bin_6_GM001155

15. NAD kinase dTTP
   DTTP + NAD+ ⇌ DTDP + H+ + NADP+  (cytosol)

Genes: YT_bin_6_GM000903, YT_bin_6_GM000462, YT_bin_6_GM001286, YT_bin_6_GM001155, YT_bin_6_GM000468